gapfilled_cpd00056_c0 (C-CoMP-STC/GEM-mit1002): Sulfur metabolism
Organism: an organism or community that the file does not name
3 reactions and 7 genes.
The model file names no subsystems; reactions are grouped by the subsystem or pathway that their identifiers have in BiGG, VMH, KEGG or MetaCyc, so a group may be only a fragment of its pathway.

- HCN + H2S2O3 <-> H+ + Sulfite + Thiocyanate in the cytosol. thiosulfate:cyanide sulfurtranserase (EC 2.8.1.1), encoded by 61.
- 3 H2O + 3 NADP + H2S <-> 3 NADPH + 3 H+ + Sulfite in the cytosol. hydrogen-sulfide:NADP+ oxidoreductase (EC 1.8.1.2, 1.8.2.2), encoded by 3267 and 3266.
- 3-phosphoadenylylsulfate + trdrd -> Adenosine 3-5-bisphosphate + H+ + Sulfite + trdox in the cytosol. adenosine 3',5'-bisphosphate,sulfite:oxidized-thioredoxin oxidoreductase (3'-phosphoadenosine-5'-phosphosulfate -forming) (EC 1.8.4.8), encoded by 3265 or 2127 or 500 or 1266.

Genes: 61, 3265, 2127, 500, 1266, 3267, 3266